Vibrio-natriegens-CCUG16371-M9 (27410/27410-2020-group-project-group-7_vibrio-natriegens): Pentose phosphate pathway
Organism: Vibrio natriegens
13 reactions and 13 genes.
The model file names no subsystems; reactions are grouped by the subsystem or pathway that their identifiers have in BiGG, VMH, KEGG or MetaCyc, so a group may be only a fragment of its pathway.

1. Beta-D-Glucose-6-phosphate NADP+ 1-oxoreductase, EC 1.1.1.49
   NADP+ + Beta D glucose 6 phosphate -> 6-phospho-D-glucono-1,5-lactone + H+ + NADPH  (cytosol)
   Genes: WP_014231951.1

2. Glucose 6-phosphate dehydrogenase, EC 1.1.1.49
   D-Glucose 6-phosphate + NADP+ <-> 6-phospho-D-glucono-1,5-lactone + H+ + NADPH  (cytosol)
   Genes: WP_014231951.1

3. 6-phosphogluconolactonase, EC 3.1.1.31
   6-phospho-D-glucono-1,5-lactone + H2O -> 6-Phospho-D-gluconate + H+  (cytosol)
   Genes: WP_014231950.1

4. 6-phosphogluconate dehydratase, EC 4.2.1.12
   6-Phospho-D-gluconate -> 2-Dehydro-3-deoxy-D-gluconate 6-phosphate + H2O  (cytosol)
   Genes: WP_065301806.1

5. 2-dehydro-3-deoxy-phosphogluconate aldolase, EC 4.1.2.55
   2-Dehydro-3-deoxy-D-gluconate 6-phosphate -> Glyceraldehyde 3-phosphate + Pyruvate  (cytosol)
   Genes: WP_065301807.1 or WP_065302333.1

6. Transaldolase, EC 2.2.1.2
   Glyceraldehyde 3-phosphate + Sedoheptulose 7-phosphate <-> D-Erythrose 4-phosphate + D-Fructose 6-phosphate  (cytosol)
   Genes: WP_014233810.1

7. Sedoheptulose 1,7-bisphosphate D-glyceraldehyde-3-phosphate-lyase, EC 4.1.2.13
   Sedoheptulose 1,7-bisphosphate <-> Dihydroxyacetone phosphate + D-Erythrose 4-phosphate  (cytosol)
   Genes: WP_014233018.1

8. Transketolase, EC 2.2.1.1
   D-Erythrose 4-phosphate + D-Xylulose 5-phosphate <-> D-Fructose 6-phosphate + Glyceraldehyde 3-phosphate  (cytosol)
   Genes: WP_065302892.1 or WP_065303361.1

9. Transketolase, EC 2.2.1.1
   Alpha-D-Ribose 5-phosphate + D-Xylulose 5-phosphate <-> Glyceraldehyde 3-phosphate + Sedoheptulose 7-phosphate  (cytosol)
   Genes: WP_065302892.1 or WP_065303361.1

10. Phosphofructokinase (s7p), EC 2.7.1.11
   ATP + Sedoheptulose 7-phosphate -> ADP + H+ + Sedoheptulose 1,7-bisphosphate  (cytosol)
   Genes: WP_014233238.1

11. Phosphogluconate dehydrogenase, EC 1.1.1.44
   6-Phospho-D-gluconate + NADP+ -> CO2 + NADPH + D-Ribulose 5-phosphate  (cytosol)
   Genes: WP_014231949.1

12. Ribulose 5-phosphate 3-epimerase, EC 5.1.3.1
   D-Ribulose 5-phosphate <-> D-Xylulose 5-phosphate  (cytosol)
   Genes: WP_065300283.1

13. Ribose-5-phosphate isomerase, EC 5.3.1.6
   Alpha-D-Ribose 5-phosphate <-> D-Ribulose 5-phosphate  (cytosol)
   Genes: WP_014233012.1